2-methyladeninyl adenosylcobamide biosynthesis from adenosylcobinamide-GDP in an organism or community that the file does not name
Subsystem of B_producta (DriesClose/Validation-PaRMMoSaHN), a genome-scale metabolic model of an organism or community that the file does not name. It holds 6 reactions and 2 genes.

1. Nicotinate-nucleotide:dimethylbenzimidazole phospho-D-ribosyltransferase, EC 2.4.2.21
   Nicotinate ribonucleotide + Dimethylbenzimidazole ⇌ H+ + Niacin + alpha-Ribazole 5'-phosphate  (cytosol)
   Genes: OCPOBL_05660
   KEGG R04148; MetaNetX MNXR101979

2. alpha-ribazole 5-phosphate phosphatase, EC 3.1.3.73
   H2O + alpha-Ribazole 5'-phosphate → Phosphate + alpha-Ribazole  (cytosol)
   KEGG R04594; MetaNetX MNXR104116

3. Adenosylcobalamin 5'-phosphate synthase, EC 2.7.8.26
   alpha-Ribazole + Adenosylcobinamide-GDP ⇌ H+ + GMP + Calomide  (cytosol)
   Genes: OCPOBL_05670
   KEGG R05223; MetaNetX MNXR95469

4. Nicotinate-nucleotide 5-hydroxybenzimidazole phosphoribosyltransferase, EC 2.4.2.21
   Nicotinate ribonucleotide + 5-hydroxybenzimidazole → H+ + Niacin + N1-(5-Phospho-alpha-D-ribosyl)-5-hydroxybenzimidazole  (cytosol)
   Genes: OCPOBL_05660

5. adenosylcobinamide-GDP ribazoletransferase, EC 2.7.8.26
   Adenosylcobinamide-GDP + N1-(5-Phospho-alpha-D-ribosyl)-5-hydroxybenzimidazole → H+ + GMP + Coalpha-[alpha-(5-hydroxybenzimidazolyl)]-Cobeta-adenosylcobamide 5'-phosphate  (cytosol)
   Genes: OCPOBL_05670

6. adenosylcobalamin/?-ribazole phosphatase, EC 3.1.3.73
   H2O + Coalpha-[alpha-(5-hydroxybenzimidazolyl)]-Cobeta-adenosylcobamide 5'-phosphate → Phosphate + Coalpha-[alpha-(5-hydroxybenzimidazolyl)]-Cobeta-adenosylcobamide  (cytosol)